Pathway: Fatty acid metabolism - Yersinia pestis Shasta
KEGG pathway ypv01212
Organism: Yersinia pestis Shasta (Prokaryotes > Bacteria > Enterobacteria > Yersinia)
Projected from a reference pathway through KEGG orthologs, so not all of it need apply to this organism.
Class: Pathway map

Fatty acid biosynthesis, elongation (module M00083, complete in this genome):
1) Acetyl-[acyl-carrier protein] + Malonyl-[acyl-carrier protein] => Acetoacetyl-[acp]. Acetyl-[acyl-carrier protein] + Malonyl-[acyl-carrier protein] <=> Acetoacetyl-[acp] + CO2 + Acyl-carrier protein (R04355, EC 2.3.1.179, 2.3.1.41). Catalysed by 3-oxoacyl-[acyl-carrier-protein] synthase I: BZ15_2097, fabB (BZ15_768); 3-oxoacyl-[acyl-carrier-protein] synthase II: fabF (BZ15_1942), BZ15_2128.
2) Acetoacetyl-[acp] => (3R)-3-Hydroxybutanoyl-[acyl-carrier protein]. (3R)-3-Hydroxybutanoyl-[acyl-carrier protein] + NADP+ <=> Acetoacetyl-[acp] + NADPH + H+ (R04533, EC 1.1.1.100). Catalysed by 3-oxoacyl-[acyl-carrier protein] reductase: fabG (BZ15_1940), BZ15_2096.
3) (3R)-3-Hydroxybutanoyl-[acyl-carrier protein] => But-2-enoyl-[acyl-carrier protein]. (3R)-3-Hydroxybutanoyl-[acyl-carrier protein] <=> But-2-enoyl-[acyl-carrier protein] + H2O (R04428, EC 4.2.1.59). Catalysed by 3-hydroxyacyl-[acyl-carrier protein] dehydratase / trans-2-decenoyl-[acyl-carrier protein] isomerase: fabA (BZ15_2123); 3-hydroxyacyl-[acyl-carrier-protein] dehydratase: BZ15_2098, fabZ (BZ15_2515).
4) But-2-enoyl-[acyl-carrier protein] => Butyryl-[acp]. Butyryl-[acp] + NAD+ <=> But-2-enoyl-[acyl-carrier protein] + NADH + H+ (R04429, EC 1.3.1.9). Catalysed by enoyl-[acyl-carrier protein] reductase / trans-2-enoyl-CoA reductase (NAD+): BZ15_3598.
5) Butyryl-[acp] + Malonyl-[acyl-carrier protein] => 3-Oxohexanoyl-[acp]. Butyryl-[acp] + Malonyl-[acyl-carrier protein] <=> 3-Oxohexanoyl-[acp] + CO2 + Acyl-carrier protein (R04952, EC 2.3.1.179, 2.3.1.41). Catalysed by 3-oxoacyl-[acyl-carrier-protein] synthase I: BZ15_2097, fabB; 3-oxoacyl-[acyl-carrier-protein] synthase II: fabF, BZ15_2128.
6) 3-Oxohexanoyl-[acp] => (3R)-3-Hydroxyhexanoyl-[acyl-carrier protein]. (3R)-3-Hydroxyhexanoyl-[acyl-carrier protein] + NADP+ <=> 3-Oxohexanoyl-[acp] + NADPH + H+ (R04953, EC 1.1.1.100). Catalysed by 3-oxoacyl-[acyl-carrier protein] reductase: fabG, BZ15_2096.
7) (3R)-3-Hydroxyhexanoyl-[acyl-carrier protein] => trans-Hex-2-enoyl-[acp]. (3R)-3-Hydroxyhexanoyl-[acyl-carrier protein] <=> trans-Hex-2-enoyl-[acp] + H2O (R04954, EC 4.2.1.59). Catalysed by 3-hydroxyacyl-[acyl-carrier protein] dehydratase / trans-2-decenoyl-[acyl-carrier protein] isomerase: fabA; 3-hydroxyacyl-[acyl-carrier-protein] dehydratase: BZ15_2098, fabZ.
8) trans-Hex-2-enoyl-[acp] => Hexanoyl-[acp]. Hexanoyl-[acp] + NAD+ <=> trans-Hex-2-enoyl-[acp] + NADH + H+ (R04955, EC 1.3.1.9). Catalysed by enoyl-[acyl-carrier protein] reductase / trans-2-enoyl-CoA reductase (NAD+): BZ15_3598.
9) Hexanoyl-[acp] + Malonyl-[acyl-carrier protein] => 3-Oxooctanoyl-[acp]. Hexanoyl-[acp] + Malonyl-[acyl-carrier protein] <=> 3-Oxooctanoyl-[acp] + CO2 + Acyl-carrier protein (R04957, EC 2.3.1.179, 2.3.1.41). Catalysed by 3-oxoacyl-[acyl-carrier-protein] synthase I: BZ15_2097, fabB; 3-oxoacyl-[acyl-carrier-protein] synthase II: fabF, BZ15_2128.
10) 3-Oxooctanoyl-[acp] => (3R)-3-Hydroxyoctanoyl-[acyl-carrier protein]. (3R)-3-Hydroxyoctanoyl-[acyl-carrier protein] + NADP+ <=> 3-Oxooctanoyl-[acp] + NADPH + H+ (R04536, EC 1.1.1.100). Catalysed by 3-oxoacyl-[acyl-carrier protein] reductase: fabG, BZ15_2096.
11) (3R)-3-Hydroxyoctanoyl-[acyl-carrier protein] => trans-Oct-2-enoyl-[acp]. (3R)-3-Hydroxyoctanoyl-[acyl-carrier protein] <=> trans-Oct-2-enoyl-[acp] + H2O (R04537, EC 4.2.1.59). Catalysed by 3-hydroxyacyl-[acyl-carrier protein] dehydratase / trans-2-decenoyl-[acyl-carrier protein] isomerase: fabA; 3-hydroxyacyl-[acyl-carrier-protein] dehydratase: BZ15_2098, fabZ.
12) trans-Oct-2-enoyl-[acp] => Octanoyl-[acp]. Octanoyl-[acp] + NAD+ <=> trans-Oct-2-enoyl-[acp] + NADH + H+ (R04958, EC 1.3.1.9). Catalysed by enoyl-[acyl-carrier protein] reductase / trans-2-enoyl-CoA reductase (NAD+): BZ15_3598.
13) Octanoyl-[acp] + Malonyl-[acyl-carrier protein] => 3-Oxodecanoyl-[acp]. Octanoyl-[acp] + Malonyl-[acyl-carrier protein] <=> 3-Oxodecanoyl-[acp] + CO2 + Acyl-carrier protein (R04960, EC 2.3.1.179, 2.3.1.41). Catalysed by 3-oxoacyl-[acyl-carrier-protein] synthase I: BZ15_2097, fabB; 3-oxoacyl-[acyl-carrier-protein] synthase II: fabF, BZ15_2128.
14) 3-Oxodecanoyl-[acp] => (3R)-3-Hydroxydecanoyl-[acyl-carrier protein]. (3R)-3-Hydroxydecanoyl-[acyl-carrier protein] + NADP+ <=> 3-Oxodecanoyl-[acp] + NADPH (R04534, EC 1.1.1.100). Catalysed by 3-oxoacyl-[acyl-carrier protein] reductase: fabG, BZ15_2096.
15) (3R)-3-Hydroxydecanoyl-[acyl-carrier protein] => trans-Dec-2-enoyl-[acp]. (3R)-3-Hydroxydecanoyl-[acyl-carrier protein] <=> trans-Dec-2-enoyl-[acp] + H2O (R04535, EC 4.2.1.59). Catalysed by 3-hydroxyacyl-[acyl-carrier protein] dehydratase / trans-2-decenoyl-[acyl-carrier protein] isomerase: fabA; 3-hydroxyacyl-[acyl-carrier-protein] dehydratase: BZ15_2098, fabZ.
16) trans-Dec-2-enoyl-[acp] => Decanoyl-[acp]. Decanoyl-[acp] + NAD+ <=> trans-Dec-2-enoyl-[acp] + NADH + H+ (R04961, EC 1.3.1.9). Catalysed by enoyl-[acyl-carrier protein] reductase / trans-2-enoyl-CoA reductase (NAD+): BZ15_3598.
17) Decanoyl-[acp] + Malonyl-[acyl-carrier protein] => 3-Oxododecanoyl-[acp]. Decanoyl-[acp] + Malonyl-[acyl-carrier protein] <=> 3-Oxododecanoyl-[acp] + CO2 + Acyl-carrier protein (R04963, EC 2.3.1.179, 2.3.1.41). Catalysed by 3-oxoacyl-[acyl-carrier-protein] synthase I: BZ15_2097, fabB; 3-oxoacyl-[acyl-carrier-protein] synthase II: fabF, BZ15_2128.
18) 3-Oxododecanoyl-[acp] => (3R)-3-Hydroxydodecanoyl-[acyl-carrier protein]. (3R)-3-Hydroxydodecanoyl-[acyl-carrier protein] + NADP+ <=> 3-Oxododecanoyl-[acp] + NADPH + H+ (R04964, EC 1.1.1.100). Catalysed by 3-oxoacyl-[acyl-carrier protein] reductase: fabG, BZ15_2096.
19) (3R)-3-Hydroxydodecanoyl-[acyl-carrier protein] => trans-Dodec-2-enoyl-[acp]. (3R)-3-Hydroxydodecanoyl-[acyl-carrier protein] <=> trans-Dodec-2-enoyl-[acp] + H2O (R04965, EC 4.2.1.59). Catalysed by 3-hydroxyacyl-[acyl-carrier protein] dehydratase / trans-2-decenoyl-[acyl-carrier protein] isomerase: fabA; 3-hydroxyacyl-[acyl-carrier-protein] dehydratase: BZ15_2098, fabZ.
20) trans-Dodec-2-enoyl-[acp] => Dodecanoyl-[acyl-carrier protein]. Dodecanoyl-[acyl-carrier protein] + NAD+ <=> trans-Dodec-2-enoyl-[acp] + NADH + H+ (R04724, EC 1.3.1.9). Catalysed by enoyl-[acyl-carrier protein] reductase / trans-2-enoyl-CoA reductase (NAD+): BZ15_3598.
21) Dodecanoyl-[acyl-carrier protein] + Malonyl-[acyl-carrier protein] => 3-Oxotetradecanoyl-[acp]. Dodecanoyl-[acyl-carrier protein] + Malonyl-[acyl-carrier protein] <=> 3-Oxotetradecanoyl-[acp] + CO2 + Acyl-carrier protein (R04726, EC 2.3.1.179, 2.3.1.41). Catalysed by 3-oxoacyl-[acyl-carrier-protein] synthase I: BZ15_2097, fabB; 3-oxoacyl-[acyl-carrier-protein] synthase II: fabF, BZ15_2128.
22) 3-Oxotetradecanoyl-[acp] => (3R)-3-Hydroxytetradecanoyl-[acyl-carrier protein]. (3R)-3-Hydroxytetradecanoyl-[acyl-carrier protein] + NADP+ <=> 3-Oxotetradecanoyl-[acp] + NADPH + H+ (R04566, EC 1.1.1.100). Catalysed by 3-oxoacyl-[acyl-carrier protein] reductase: fabG, BZ15_2096.
23) (3R)-3-Hydroxytetradecanoyl-[acyl-carrier protein] => trans-Tetradec-2-enoyl-[acp]. (3R)-3-Hydroxytetradecanoyl-[acyl-carrier protein] <=> trans-Tetradec-2-enoyl-[acp] + H2O (R04568, EC 4.2.1.59). Catalysed by 3-hydroxyacyl-[acyl-carrier protein] dehydratase / trans-2-decenoyl-[acyl-carrier protein] isomerase: fabA; 3-hydroxyacyl-[acyl-carrier-protein] dehydratase: BZ15_2098, fabZ.
24) trans-Tetradec-2-enoyl-[acp] => Tetradecanoyl-[acp]. Tetradecanoyl-[acp] + NAD+ <=> trans-Tetradec-2-enoyl-[acp] + NADH + H+ (R04966, EC 1.3.1.9). Catalysed by enoyl-[acyl-carrier protein] reductase / trans-2-enoyl-CoA reductase (NAD+): BZ15_3598.
25) Tetradecanoyl-[acp] + Malonyl-[acyl-carrier protein] => 3-Oxohexadecanoyl-[acp]. Tetradecanoyl-[acp] + Malonyl-[acyl-carrier protein] <=> 3-Oxohexadecanoyl-[acp] + CO2 + Acyl-carrier protein (R04968, EC 2.3.1.179, 2.3.1.41). Catalysed by 3-oxoacyl-[acyl-carrier-protein] synthase I: BZ15_2097, fabB; 3-oxoacyl-[acyl-carrier-protein] synthase II: fabF, BZ15_2128.
26) 3-Oxohexadecanoyl-[acp] => (3R)-3-Hydroxypalmitoyl-[acyl-carrier protein]. (3R)-3-Hydroxypalmitoyl-[acyl-carrier protein] + NADP+ <=> 3-Oxohexadecanoyl-[acp] + NADPH + H+ (R04543, EC 1.1.1.100). Catalysed by 3-oxoacyl-[acyl-carrier protein] reductase: fabG, BZ15_2096.
27) (3R)-3-Hydroxypalmitoyl-[acyl-carrier protein] => trans-Hexadec-2-enoyl-[acp]. (3R)-3-Hydroxypalmitoyl-[acyl-carrier protein] <=> trans-Hexadec-2-enoyl-[acp] + H2O (R04544, EC 4.2.1.59). Catalysed by 3-hydroxyacyl-[acyl-carrier protein] dehydratase / trans-2-decenoyl-[acyl-carrier protein] isomerase: fabA; 3-hydroxyacyl-[acyl-carrier-protein] dehydratase: BZ15_2098, fabZ.
28) trans-Hexadec-2-enoyl-[acp] => Hexadecanoyl-[acp]. Hexadecanoyl-[acp] + NAD+ <=> trans-Hexadec-2-enoyl-[acp] + NADH + H+ (R04969, EC 1.3.1.9). Catalysed by enoyl-[acyl-carrier protein] reductase / trans-2-enoyl-CoA reductase (NAD+): BZ15_3598.

beta-Oxidation (module M00087, complete in this genome):
1) Palmitoyl-CoA => trans-Hexadec-2-enoyl-CoA. Palmitoyl-CoA + FAD <=> trans-Hexadec-2-enoyl-CoA + FADH2 (R01279, EC 1.3.99.-). Catalysed by acyl-CoA dehydrogenase: BZ15_290.
2) trans-Hexadec-2-enoyl-CoA <=> (S)-3-Hydroxyhexadecanoyl-CoA. (S)-3-Hydroxyhexadecanoyl-CoA <=> trans-Hexadec-2-enoyl-CoA + H2O (R04738, EC 4.2.1.17). Catalysed by 3-hydroxyacyl-CoA dehydrogenase / enoyl-CoA hydratase / 3-hydroxybutyryl-CoA epimerase: fadJ (BZ15_778); 3-hydroxyacyl-CoA dehydrogenase / enoyl-CoA hydratase / 3-hydroxybutyryl-CoA epimerase / enoyl-CoA isomerase: fadB (BZ15_3950).
3) (S)-3-Hydroxyhexadecanoyl-CoA <=> 3-Oxopalmitoyl-CoA. (S)-3-Hydroxyhexadecanoyl-CoA + NAD+ <=> 3-Oxopalmitoyl-CoA + NADH + H+ (R04737, EC 1.1.1.35). Catalysed by 3-hydroxyacyl-CoA dehydrogenase / enoyl-CoA hydratase / 3-hydroxybutyryl-CoA epimerase: fadJ; 3-hydroxyacyl-CoA dehydrogenase / enoyl-CoA hydratase / 3-hydroxybutyryl-CoA epimerase / enoyl-CoA isomerase: fadB.
4) 3-Oxopalmitoyl-CoA <=> Tetradecanoyl-CoA + Acetyl-CoA. Tetradecanoyl-CoA + Acetyl-CoA <=> CoA + 3-Oxopalmitoyl-CoA (R03991, EC 2.3.1.16). Catalysed by acetyl-CoA acyltransferase: fadA (BZ15_3949), fadI (BZ15_779).
5) Tetradecanoyl-CoA => trans-Tetradec-2-enoyl-CoA. Tetradecanoyl-CoA + FAD <=> trans-Tetradec-2-enoyl-CoA + FADH2 (R03990, EC 1.3.99.-). Catalysed by acyl-CoA dehydrogenase: BZ15_290.
6) trans-Tetradec-2-enoyl-CoA <=> (S)-3-Hydroxytetradecanoyl-CoA. (S)-3-Hydroxytetradecanoyl-CoA <=> trans-Tetradec-2-enoyl-CoA + H2O (R04740, EC 4.2.1.17). Catalysed by 3-hydroxyacyl-CoA dehydrogenase / enoyl-CoA hydratase / 3-hydroxybutyryl-CoA epimerase: fadJ; 3-hydroxyacyl-CoA dehydrogenase / enoyl-CoA hydratase / 3-hydroxybutyryl-CoA epimerase / enoyl-CoA isomerase: fadB.
7) (S)-3-Hydroxytetradecanoyl-CoA <=> 3-Oxotetradecanoyl-CoA. (S)-3-Hydroxytetradecanoyl-CoA + NAD+ <=> 3-Oxotetradecanoyl-CoA + NADH (R04739, EC 1.1.1.35). Catalysed by 3-hydroxyacyl-CoA dehydrogenase / enoyl-CoA hydratase / 3-hydroxybutyryl-CoA epimerase: fadJ; 3-hydroxyacyl-CoA dehydrogenase / enoyl-CoA hydratase / 3-hydroxybutyryl-CoA epimerase / enoyl-CoA isomerase: fadB.
8) 3-Oxotetradecanoyl-CoA <=> Lauroyl-CoA + Acetyl-CoA. Lauroyl-CoA + Acetyl-CoA <=> CoA + 3-Oxotetradecanoyl-CoA (R03858, EC 2.3.1.16). Catalysed by acetyl-CoA acyltransferase: fadA, fadI.
9) Lauroyl-CoA => 2-trans-Dodecenoyl-CoA. Lauroyl-CoA + FAD <=> 2-trans-Dodecenoyl-CoA + FADH2 (R03857, EC 1.3.99.-). Catalysed by acyl-CoA dehydrogenase: BZ15_290.
10) 2-trans-Dodecenoyl-CoA <=> (S)-3-Hydroxydodecanoyl-CoA. (S)-3-Hydroxydodecanoyl-CoA <=> 2-trans-Dodecenoyl-CoA + H2O (R04170, EC 4.2.1.17). Catalysed by 3-hydroxyacyl-CoA dehydrogenase / enoyl-CoA hydratase / 3-hydroxybutyryl-CoA epimerase: fadJ; 3-hydroxyacyl-CoA dehydrogenase / enoyl-CoA hydratase / 3-hydroxybutyryl-CoA epimerase / enoyl-CoA isomerase: fadB.
11) (S)-3-Hydroxydodecanoyl-CoA <=> 3-Oxododecanoyl-CoA. (S)-3-Hydroxydodecanoyl-CoA + NAD+ <=> 3-Oxododecanoyl-CoA + NADH + H+ (R04741, EC 1.1.1.35). Catalysed by 3-hydroxyacyl-CoA dehydrogenase / enoyl-CoA hydratase / 3-hydroxybutyryl-CoA epimerase: fadJ; 3-hydroxyacyl-CoA dehydrogenase / enoyl-CoA hydratase / 3-hydroxybutyryl-CoA epimerase / enoyl-CoA isomerase: fadB.
12) 3-Oxododecanoyl-CoA <=> Decanoyl-CoA + Acetyl-CoA. Decanoyl-CoA + Acetyl-CoA <=> CoA + 3-Oxododecanoyl-CoA (R04742, EC 2.3.1.16). Catalysed by acetyl-CoA acyltransferase: fadA, fadI.
13) Decanoyl-CoA => trans-Dec-2-enoyl-CoA. Decanoyl-CoA + FAD <=> trans-Dec-2-enoyl-CoA + FADH2 (R04754, EC 1.3.99.-). Catalysed by acyl-CoA dehydrogenase: BZ15_290.
14) trans-Dec-2-enoyl-CoA <=> (S)-Hydroxydecanoyl-CoA. (S)-Hydroxydecanoyl-CoA <=> trans-Dec-2-enoyl-CoA + H2O (R04744, EC 4.2.1.17). Catalysed by 3-hydroxyacyl-CoA dehydrogenase / enoyl-CoA hydratase / 3-hydroxybutyryl-CoA epimerase: fadJ; 3-hydroxyacyl-CoA dehydrogenase / enoyl-CoA hydratase / 3-hydroxybutyryl-CoA epimerase / enoyl-CoA isomerase: fadB.
15) (S)-Hydroxydecanoyl-CoA <=> 3-Oxodecanoyl-CoA. Reaction R04743. No gene is listed for this step.
16) 3-Oxodecanoyl-CoA <=> Octanoyl-CoA + Acetyl-CoA. Octanoyl-CoA + Acetyl-CoA <=> CoA + 3-Oxodecanoyl-CoA (R03778, EC 2.3.1.16). Catalysed by acetyl-CoA acyltransferase: fadA, fadI.
17) Octanoyl-CoA => trans-Oct-2-enoyl-CoA. Octanoyl-CoA + FAD <=> trans-Oct-2-enoyl-CoA + FADH2 (R03777, EC 1.3.99.-). Catalysed by acyl-CoA dehydrogenase: BZ15_290.
18) trans-Oct-2-enoyl-CoA <=> (S)-3-Hydroxyoctanoyl-CoA. (S)-3-Hydroxyoctanoyl-CoA <=> trans-Oct-2-enoyl-CoA + H2O (R04746, EC 4.2.1.17). Catalysed by 3-hydroxyacyl-CoA dehydrogenase / enoyl-CoA hydratase / 3-hydroxybutyryl-CoA epimerase: fadJ; 3-hydroxyacyl-CoA dehydrogenase / enoyl-CoA hydratase / 3-hydroxybutyryl-CoA epimerase / enoyl-CoA isomerase: fadB.
19) (S)-3-Hydroxyoctanoyl-CoA <=> 3-Oxooctanoyl-CoA. (S)-3-Hydroxyoctanoyl-CoA + NAD+ <=> 3-Oxooctanoyl-CoA + NADH + H+ (R04745, EC 1.1.1.35). Catalysed by 3-hydroxyacyl-CoA dehydrogenase / enoyl-CoA hydratase / 3-hydroxybutyryl-CoA epimerase: fadJ; 3-hydroxyacyl-CoA dehydrogenase / enoyl-CoA hydratase / 3-hydroxybutyryl-CoA epimerase / enoyl-CoA isomerase: fadB.
20) 3-Oxooctanoyl-CoA <=> Hexanoyl-CoA + Acetyl-CoA. Hexanoyl-CoA + Acetyl-CoA <=> CoA + 3-Oxooctanoyl-CoA (R04747, EC 2.3.1.16). Catalysed by acetyl-CoA acyltransferase: fadA, fadI.
21) Hexanoyl-CoA => trans-Hex-2-enoyl-CoA. Hexanoyl-CoA + FAD <=> trans-Hex-2-enoyl-CoA + FADH2 (R04751, EC 1.3.99.-). Catalysed by acyl-CoA dehydrogenase: BZ15_290.
22) trans-Hex-2-enoyl-CoA <=> (S)-Hydroxyhexanoyl-CoA. (S)-Hydroxyhexanoyl-CoA <=> trans-Hex-2-enoyl-CoA + H2O (R04749, EC 4.2.1.17). Catalysed by 3-hydroxyacyl-CoA dehydrogenase / enoyl-CoA hydratase / 3-hydroxybutyryl-CoA epimerase: fadJ; 3-hydroxyacyl-CoA dehydrogenase / enoyl-CoA hydratase / 3-hydroxybutyryl-CoA epimerase / enoyl-CoA isomerase: fadB.
23) (S)-Hydroxyhexanoyl-CoA <=> 3-Oxohexanoyl-CoA. (S)-Hydroxyhexanoyl-CoA + NAD+ <=> 3-Oxohexanoyl-CoA + NADH + H+ (R04748, EC 1.1.1.35). Catalysed by 3-hydroxyacyl-CoA dehydrogenase / enoyl-CoA hydratase / 3-hydroxybutyryl-CoA epimerase: fadJ; 3-hydroxyacyl-CoA dehydrogenase / enoyl-CoA hydratase / 3-hydroxybutyryl-CoA epimerase / enoyl-CoA isomerase: fadB.
24) 3-Oxohexanoyl-CoA <=> Butanoyl-CoA + Acetyl-CoA. Acetyl-CoA + Butanoyl-CoA <=> CoA + 3-Oxohexanoyl-CoA (R01177, EC 2.3.1.16). Catalysed by acetyl-CoA acyltransferase: fadA, fadI.
25) Butanoyl-CoA <=> Crotonoyl-CoA. Butanoyl-CoA + FAD <=> FADH2 + Crotonoyl-CoA (R01175, EC 1.3.99.-). Catalysed by acyl-CoA dehydrogenase: BZ15_290.
26) Crotonoyl-CoA <=> (S)-3-Hydroxybutanoyl-CoA. (S)-3-Hydroxybutanoyl-CoA <=> Crotonoyl-CoA + H2O (R03026, EC 4.2.1.17). Catalysed by 3-hydroxyacyl-CoA dehydrogenase / enoyl-CoA hydratase / 3-hydroxybutyryl-CoA epimerase: fadJ; 3-hydroxyacyl-CoA dehydrogenase / enoyl-CoA hydratase / 3-hydroxybutyryl-CoA epimerase / enoyl-CoA isomerase: fadB.
27) (S)-3-Hydroxybutanoyl-CoA <=> Acetoacetyl-CoA. (S)-3-Hydroxybutanoyl-CoA + NAD+ <=> Acetoacetyl-CoA + NADH + H+ (R01975, EC 1.1.1.35). Catalysed by 3-hydroxyacyl-CoA dehydrogenase / enoyl-CoA hydratase / 3-hydroxybutyryl-CoA epimerase: fadJ; 3-hydroxyacyl-CoA dehydrogenase / enoyl-CoA hydratase / 3-hydroxybutyryl-CoA epimerase / enoyl-CoA isomerase: fadB.
28) Acetoacetyl-CoA <=> Acetyl-CoA. 2 Acetyl-CoA <=> CoA + Acetoacetyl-CoA (R00238, EC 2.3.1.16). Catalysed by acetyl-CoA acyltransferase: fadA, fadI.

Fatty acid biosynthesis, initiation (module M00082, complete in this genome):
1) Acetyl-CoA => Malonyl-CoA. ATP + Acetyl-CoA + HCO3- <=> ADP + Orthophosphate + Malonyl-CoA (R00742, EC 6.4.1.2). Catalysed by acetyl-CoA carboxylase, biotin carboxylase subunit: accC (BZ15_4102); acetyl-CoA carboxylase carboxyl transferase subunit alpha: accA (BZ15_2510); acetyl-CoA carboxylase carboxyl transferase subunit beta: accD (BZ15_757); acetyl-CoA carboxylase biotin carboxyl carrier protein: accB (BZ15_4103).
2) Malonyl-CoA => Malonyl-[acyl-carrier protein]. Malonyl-CoA + Acyl-carrier protein <=> CoA + Malonyl-[acyl-carrier protein] (R01626, EC 2.3.1.39). Catalysed by [acyl-carrier-protein] S-malonyltransferase: fabD (BZ15_1939), pksC (BZ15_2089).
3) From the substrate of step 1: Acetyl-CoA => Acetyl-[acyl-carrier protein]. Reaction R01624. No gene is listed for this step.
4) Acetyl-[acyl-carrier protein] + Malonyl-[acyl-carrier protein] => Acetoacetyl-[acp]. Reaction R04355 (BZ15_2097, fabB, fabF, BZ15_2128), as in step 1 of module M00083.
* Alternative to steps 3-4: Acetyl-CoA + Malonyl-[acyl-carrier protein] => Acetoacetyl-[acp]. Acetyl-CoA + Malonyl-[acyl-carrier protein] <=> Acetoacetyl-[acp] + CoA + CO2 (R10707, EC 2.3.1.180). Catalysed by 3-oxoacyl-[acyl-carrier-protein] synthase III: BZ15_1563, BZ15_1564, fabH (BZ15_1938).

Further reactions:
* Hexadecanoic acid => Palmitoyl-CoA. ATP + Hexadecanoic acid + CoA <=> AMP + Palmitoyl-CoA + Diphosphate (R01280, EC 6.2.1.3). Catalysed by long-chain-fatty-acid---CoA ligase: BZ15_1462, BZ15_3033.
* Hexadecanoyl-[acp] => 3-Oxostearoyl-[acp]. Hexadecanoyl-[acp] + Malonyl-[acyl-carrier protein] <=> 3-Oxostearoyl-[acp] + Acyl-carrier protein + CO2 (R07762, EC 2.3.1.179, 2.3.1.41). Catalysed by 3-oxoacyl-[acyl-carrier-protein] synthase I: BZ15_2097, fabB; 3-oxoacyl-[acyl-carrier-protein] synthase II: fabF, BZ15_2128.
* 3-Oxostearoyl-[acp] => (3R)-3-Hydroxyoctadecanoyl-[acyl-carrier protein]. 3-Oxostearoyl-[acp] + NADPH + H+ <=> (3R)-3-Hydroxyoctadecanoyl-[acyl-carrier protein] + NADP+ (R07763, EC 1.1.1.100). Catalysed by 3-oxoacyl-[acyl-carrier protein] reductase: fabG, BZ15_2096.
* (3R)-3-Hydroxyoctadecanoyl-[acyl-carrier protein] => (2E)-Octadecenoyl-[acp]. (3R)-3-Hydroxyoctadecanoyl-[acyl-carrier protein] <=> (2E)-Octadecenoyl-[acp] + H2O (R07764, EC 2.3.1.-, 4.2.1.-). Catalysed by 3-hydroxyacyl-[acyl-carrier-protein] dehydratase: BZ15_2098, fabZ.

Modules complete in this genome:
* beta-Oxidation, acyl-CoA synthesis (M00086)
* Fatty acid biosynthesis, initiation (M00082)
* Fatty acid biosynthesis, elongation (M00083)
* beta-Oxidation (M00087)

Related pathways:
* Citrate cycle (TCA cycle)
